The Consensus Genome-Scale Metabolic Model of Yeast (hongzhonglu/digital_cell_course): Valine, leucine and isoleucine metabolism
Organism: Saccharomyces cerevisiae S288C
23 reactions and 12 genes.

- 2-oxobutanoate + H+ + pyruvate => (S)-2-acetyl-2-hydroxybutanoate + carbon dioxide in the mitochondrion. 2-aceto-2-hydroxybutanoate synthase (EC 2.2.1.6), encoded by (ILV6 [YCL009C] and ILV2 [YMR108W]) or ILV2 [YMR108W]. PMID 8972574.
- (S)-2-acetyl-2-hydroxybutanoate + H+ + NADPH => (2R,3R)-2,3-dihydroxy-3-methylpentanoate + NADP(+) in the mitochondrion. ketol-acid reductoisomerase (2-aceto-2-hydroxybutanoate) (EC 1.1.1.86), encoded by ILV5 [YLR355C]. PMID 3027658.
- (2R,3R)-2,3-dihydroxy-3-methylpentanoate => (S)-3-methyl-2-oxopentanoate + H2O in the mitochondrion. dihydroxy-acid dehydratase (2,3-dihydroxy-3-methylpentanoate) (EC 4.2.1.9), encoded by ILV3 [YJR016C]. PMID 14576278.
- 2-oxoglutarate + L-isoleucine <=> (S)-3-methyl-2-oxopentanoate + L-glutamate in the mitochondrion. isoleucine transaminase (EC 2.6.1.42), encoded by BAT1 [YHR208W]. PMID 8798704.
- 2-oxoglutarate + L-leucine <=> 4-methyl-2-oxopentanoate + L-glutamate in the mitochondrion. leucine transaminase (EC 2.6.1.42), encoded by BAT1 [YHR208W]. PMID 8798704.
- 2-oxoglutarate + L-valine <=> 3-methyl-2-oxobutanoate + L-glutamate in the mitochondrion. valine transaminase, mitochondiral (EC 2.6.1.42), encoded by BAT1 [YHR208W]. PMID 9748245.
- 3-methyl-2-oxobutanoate + acetyl-CoA + H2O => 2-isopropylmalate + coenzyme A + H+ in the mitochondrion. 2-isopropylmalate synthase (EC 2.3.3.13), encoded by LEU4 [YNL104C]. PMID 6090272.
- (2S)-2-isopropyl-3-oxosuccinate + H+ => 4-methyl-2-oxopentanoate + carbon dioxide in the mitochondrion. 2-oxo-4-methyl-3-carboxypentanoate decarboxylation (EC 2.6.1.42), no gene assigned.
- (2R,3S)-3-isopropylmalate <=> 2-isopropylmaleic acid + H2O in the cytoplasm. 3-isopropylmalate dehydratase (EC 4.2.1.33), encoded by LEU1 [YGL009C]. PMID 3071717.
- 2-isopropylmaleic acid + H2O <=> 2-isopropylmalate in the cytoplasm. 2-isopropylmalate hydratase (EC 4.2.1.33), encoded by LEU1 [YGL009C]. PMID 3071717.
- (2R,3S)-3-isopropylmalate + NAD => (2S)-2-isopropyl-3-oxosuccinate + H+ + NADH in the cytoplasm. 3-isopropylmalate dehydrogenase (EC 1.1.1.85), encoded by LEU2 [YCL018W]. PMID 6297759.
- (2S)-2-isopropyl-3-oxosuccinate + H+ => 4-methyl-2-oxopentanoate + carbon dioxide in the cytoplasm. 2-oxo-4-methyl-3-carboxypentanoate decarboxylation (EC 2.6.1.42), no gene assigned.
- 2-oxoglutarate + L-leucine <=> 4-methyl-2-oxopentanoate + L-glutamate in the cytoplasm. leucine transaminase (EC 2.6.1.42), encoded by BAT2 [YJR148W]. PMID 9748245.
- 2-oxoglutarate + L-isoleucine <=> (S)-3-methyl-2-oxopentanoate + L-glutamate in the cytoplasm. isoleucine transaminase (EC 2.6.1.42), encoded by BAT2 [YJR148W]. PMID 8798704.
- 2-oxoglutarate + L-valine <=> 3-methyl-2-oxobutanoate + L-glutamate in the cytoplasm. valine transaminase (EC 2.6.1.42), encoded by BAT2 [YJR148W]. PMID 9748245.
- 3-methyl-2-oxobutanoate + acetyl-CoA + H2O => 2-isopropylmalate + coenzyme A + H+ in the cytoplasm. 2-isopropylmalate synthase (EC 2.3.3.13), encoded by LEU4 [YNL104C] or LEU9 [YOR108W]. PMID 6090272.
- H+ + 2 pyruvate => 2-acetyllactic acid + carbon dioxide in the mitochondrion. acetolactate synthase (EC 2.2.1.6), encoded by (ILV6 [YCL009C] and ILV2 [YMR108W]) or ILV2 [YMR108W]. PMID 8972574.
- 2-acetyllactic acid + H+ + NADPH => (R)-2,3-dihydroxy-3-methylbutanoate + NADP(+) in the mitochondrion. acetohydroxy acid isomeroreductase (EC 1.1.1.86), encoded by ILV5 [YLR355C]. PMID 8972574.
- (R)-2,3-dihydroxy-3-methylbutanoate => 3-methyl-2-oxobutanoate + H2O in the mitochondrion. dihydroxy-acid dehydratase (2,3-dihydroxy-3-methylbutanoate) (EC 4.2.1.9), encoded by ILV3 [YJR016C]. PMID 14576278.
- H2O + 3-hydroxy-2-methylpropanoyl-CoA => coenzyme A + H+ + 3-hydroxy-2-methylpropanoate in the mitochondrion. 3-Hydroxy-2-methylpropanoyl-CoA hydrolase (EC 3.1.2.4), encoded by EHD3 [YDR036C]. added after new annotation (PR #142) | rxnDirection curated (PR #227)
- H2O + NAD + (S)-Methylmalonate semialdehyde <=> 2 H+ + NADH + Methylmalonate in the cytoplasm. (S)-Methylmalonate semialdehyde:NAD+ oxidoreductase (EC 1.2.1.3), encoded by HFD1 [YMR110C]. added after new annotation (PR #142)
- NAD + (2R,3S)-3-methylmalate => 2-oxobutanoate + carbon dioxide + NADH in the cytoplasm. (2R,3S)-3-methylmalate:NAD+ oxidoreductase (EC 1.1.1.-, 1.1.1.85), no gene assigned. metabolites observed in metabolomics data (PR #156)
- H2O + 3-hydroxyisobutyryl-CoA <=> coenzyme A + H+ + 3-hydroxyisobutyrate in the mitochondrion. (S)-3-hydroxyisobutyryl-CoA hydrolase (EC 3.1.2.4), encoded by EHD3 [YDR036C]. New rxns from databases curation (PR #304)